phospholipid biosynthesis CL(16:1(9Z)/16:0/16:1(9Z)/16:0) (PW001486)

Organism: Escherichia coli K-12 MG1655
Source: ECMDB

Proteins
1-acyl-sn-glycerol-3-phosphate acyltransferase (plsC, b3018, P26647); Acyl carrier protein (acpP, b1094, P0A6A8); CDP-diacylglycerol--glycerol-3-phosphate 3-phosphatidyltransferase (pgsA, b1912, P0ABF8); CDP-diacylglycerol--serine O-phosphatidyltransferase (pssA, b2585, P23830); Cardiolipin synthase C (clsC, b1046, P75919); Glycerol-3-phosphate acyltransferase (plsB, b4041, P0A7A7); Glycerol-3-phosphate dehydrogenase [NAD(P)+] (gpsA, b3608, P0A6S7); Phosphatidate cytidylyltransferase (cdsA, b0175, P0ABG1); Phosphatidylglycerophosphatase A (pgpA, b0418, P18200); Phosphatidylglycerophosphatase B (pgpB, b1278, P0A924); Phosphatidylserine decarboxylase proenzyme (psd, b4160, P0A8K1)

Metabolites
CDP-DG(16:1(9Z)/16:0); CDP-DG(19:1(9Z)/18:1(9Z)); CL(16:1(9Z)/16:0/16:1(9Z)/16:0); Carbon dioxide; Coenzyme A; Cytidine monophosphate; Cytidine triphosphate; DG(16:1(9Z)/16:0/0:0); DG(19:1(9Z)/18:1(9Z)/0:0); Dihydroxyacetone phosphate; Ethanolamine; Glycerol 3-phosphate; Hydrogen ion; L-Serine; LPA(18:1(9Z)/0:0); NADP; NADPH; Octadecenoyl-CoA (N-C18:1CoA); PE(16:1(9Z)/16:1(9Z)); PG(16:0/16:0); PGP(16:0/16:0); PGP(18:1(9Z)/18:1(9Z)); PS(16:1(9Z)/16:1(9Z)); PS(19:iso/18:1(9Z)); Phosphate; Pyrophosphate; Stearoyl-CoA; Water

Reactions of these enzymes among the pathway's metabolites
1. Dihydroxyacetone phosphate + Hydrogen Ion + NADPH => NADP + Glycerol 3-phosphate; enzyme: Glycerol-3-phosphate dehydrogenase [NAD(P)+] (gpsA)
2. 2 DG(16:1(9Z)/16:0/0:0) + Cytidine triphosphate + Hydrogen Ion => 2 CDP-DG(16:1(9Z)/16:0) + Pyrophosphate; enzyme: Phosphatidate cytidylyltransferase (cdsA)
3. DG(19:1(9Z)/18:1(9Z)/0:0) + Hydrogen Ion + Cytidine triphosphate => Pyrophosphate + CDP-DG(19:1(9Z)/18:1(9Z)); enzyme: Phosphatidate cytidylyltransferase (cdsA)
4. CDP-DG(19:1(9Z)/18:1(9Z)) + Glycerol 3-phosphate => Hydrogen Ion + Cytidine monophosphate + PGP(18:1(9Z)/18:1(9Z)); enzyme: CDP-diacylglycerol--glycerol-3-phosphate 3-phosphatidyltransferase (pgsA)
5. CDP-DG(19:1(9Z)/18:1(9Z)) + Glycerol 3-phosphate => PGP(16:0/16:0) + Cytidine monophosphate + Hydrogen Ion; enzyme: CDP-diacylglycerol--glycerol-3-phosphate 3-phosphatidyltransferase (pgsA)
6. PGP(16:0/16:0) + Water => PG(16:0/16:0) + Phosphate; enzyme: Phosphatidylglycerophosphatase A (pgpA), Phosphatidylglycerophosphatase B (pgpB)
7. Hydrogen Ion + PS(16:1(9Z)/16:1(9Z)) => PE(16:1(9Z)/16:1(9Z)) + Carbon dioxide; enzyme: Phosphatidylserine decarboxylase proenzyme (psd)
8. PE(16:1(9Z)/16:1(9Z)) + PG(16:0/16:0) => Ethanolamine + CL(16:1(9Z)/16:0/16:1(9Z)/16:0); enzyme: Cardiolipin synthase C (clsC)